One subsystem of ecModel_batch (SysBioChalmers/EnzymeConstrained_humanModels), a genome-scale metabolic model of Homo sapiens: 131 reactions and 60 genes.

- acetoacetate + H+ -> acetone + CO2 in the mitochondria. HMR_4464 (EC 4.1.1.4), no gene assigned.
- 2-oxobutyrate [mitochondria] + CoA [mitochondria] + NAD+ [mitochondria] + 4.8393e-07 prot_P09622 [extracellular] + 4.8393e-07 prot_P11182 [extracellular] + 4.8393e-07 prot_P12694 [extracellular] + 4.8393e-07 prot_P21953 [extracellular] -> CO2 [mitochondria] + NADH [mitochondria] + propanoyl-CoA [mitochondria]. (No1), encoded by BCKDHB and DLD and DBT and BCKDHA.
- FAD + propanoyl-CoA -> pmet_HMR_3212 in the mitochondria. (arm), encoded by ACAD10 or ACADM or ACADS or ACAD8 or ACAD9 or ACADSB or ACAD11.
- pmet_HMR_3212 [mitochondria] + 2.8637e-08 prot_Q6JQN1 [extracellular] -> acrylyl-CoA [mitochondria] + FADH2 [mitochondria]. (No1), encoded by ACAD10.
- acrylyl-CoA + FADH2 -> pmet_HMR_3212_REV in the mitochondria. (reversible) (arm), encoded by ACAD10 or ACADM or ACADS or ACAD8 or ACAD9 or ACADSB or ACAD11.
- 2.8637e-08 prot_Q6JQN1 [extracellular] + pmet_HMR_3212_REV [mitochondria] -> FAD [mitochondria] + propanoyl-CoA [mitochondria]. (reversible) (No1), encoded by ACAD10.
- AMP + PPi + propanoyl-CoA -> pmet_HMR_3797 in the mitochondria. (arm), encoded by ACSS3 or ACSS2 or ACSS1.
- 2.9551e-08 prot_Q9H6R3 [extracellular] + pmet_HMR_3797 [mitochondria] -> ATP [mitochondria] + CoA [mitochondria] + propanoate [mitochondria]. (No1), encoded by ACSS3.
- ATP + H+ + propanoate -> pmet_HMR_4460 in the mitochondria. (arm), encoded by ACSS3 or ACSS2 or ACSS1.
- 2.7612e-06 prot_Q9H6R3 [extracellular] + pmet_HMR_4460 [mitochondria] -> PPi [mitochondria] + propinol adenylate [mitochondria]. (No1), encoded by ACSS3.
- PPi + propinol adenylate -> pmet_HMR_4460_REV in the mitochondria. (reversible) (arm), encoded by ACSS3 or ACSS2 or ACSS1.
- 2.9551e-08 prot_Q9H6R3 [extracellular] + pmet_HMR_4460_REV [mitochondria] -> ATP [mitochondria] + H+ [mitochondria] + propanoate [mitochondria]. (reversible) (No1), encoded by ACSS3.
- ATP + CoA + propanoate -> pmet_HMR_3797_REV in the mitochondria. (reversible) (arm), encoded by ACSS3 or ACSS2 or ACSS1.
- 1.917e-06 prot_Q9H6R3 [extracellular] + pmet_HMR_3797_REV [mitochondria] -> AMP [mitochondria] + PPi [mitochondria] + propanoyl-CoA [mitochondria]. (reversible) (No1), encoded by ACSS3.
- 2 propanoyl-CoA [mitochondria] + 3.0864e-07 prot_P24752 [extracellular] -> CoA [mitochondria] + 2-Methyl-3-Oxo-Valeryl Coenzyme A [mitochondria]. Formation of 2-Methyl-3-Oxo-Valeryl Coa (No1), encoded by ACAT1.
- H2O + 2-Methyl-3-Oxo-Valeryl Coenzyme A -> CoA + H+ + 2-Methyl-3-Oxo-Valerate in the mitochondria. Formation of 2-Methyl-3-Oxo-Valerate, no gene assigned.
- CoA [mitochondria] + 2-Methyl-3-Oxo-Valeryl Coenzyme A [mitochondria] + 9.4162e-06 prot_P24752 [extracellular] -> 2 propanoyl-CoA [mitochondria]. Formation of 2-Methyl-3-Oxo-Valeryl Coa (reversible) (No1), encoded by ACAT1.
- 1.917e-06 prot_Q9NR19 [extracellular] + pmet_HMR_3797_REV [mitochondria] -> AMP [mitochondria] + PPi [mitochondria] + propanoyl-CoA [mitochondria]. (reversible) (No2), encoded by ACSS2.
- 1.917e-06 prot_Q9NUB1 [extracellular] + pmet_HMR_3797_REV [mitochondria] -> AMP [mitochondria] + PPi [mitochondria] + propanoyl-CoA [mitochondria]. (reversible) (No3), encoded by ACSS1.
- 2.9551e-08 prot_Q9NR19 [extracellular] + pmet_HMR_4460_REV [mitochondria] -> ATP [mitochondria] + H+ [mitochondria] + propanoate [mitochondria]. (reversible) (No2), encoded by ACSS2.
- 2.9551e-08 prot_Q9NUB1 [extracellular] + pmet_HMR_4460_REV [mitochondria] -> ATP [mitochondria] + H+ [mitochondria] + propanoate [mitochondria]. (reversible) (No3), encoded by ACSS1.
- 2.7612e-06 prot_Q9NR19 [extracellular] + pmet_HMR_4460 [mitochondria] -> PPi [mitochondria] + propinol adenylate [mitochondria]. (No2), encoded by ACSS2.
- 2.7612e-06 prot_Q9NUB1 [extracellular] + pmet_HMR_4460 [mitochondria] -> PPi [mitochondria] + propinol adenylate [mitochondria]. (No3), encoded by ACSS1.
- 2.9551e-08 prot_Q9NR19 [extracellular] + pmet_HMR_3797 [mitochondria] -> ATP [mitochondria] + CoA [mitochondria] + propanoate [mitochondria]. (No2), encoded by ACSS2.
- 2.9551e-08 prot_Q9NUB1 [extracellular] + pmet_HMR_3797 [mitochondria] -> ATP [mitochondria] + CoA [mitochondria] + propanoate [mitochondria]. (No3), encoded by ACSS1.
- 1.4468e-05 prot_P11310 [extracellular] + pmet_HMR_3212_REV [mitochondria] -> FAD [mitochondria] + propanoyl-CoA [mitochondria]. (reversible) (No2), encoded by ACADM.
- 6.825e-06 prot_P16219 [extracellular] + pmet_HMR_3212_REV [mitochondria] -> FAD [mitochondria] + propanoyl-CoA [mitochondria]. (reversible) (No3), encoded by ACADS.
- 2.8637e-08 prot_Q9UKU7 [extracellular] + pmet_HMR_3212_REV [mitochondria] -> FAD [mitochondria] + propanoyl-CoA [mitochondria]. (reversible) (No4), encoded by ACAD8.
- 2.8637e-08 prot_Q9H845 [extracellular] + pmet_HMR_3212_REV [mitochondria] -> FAD [mitochondria] + propanoyl-CoA [mitochondria]. (reversible) (No5), encoded by ACAD9.
- 6.825e-06 prot_P45954 [extracellular] + pmet_HMR_3212_REV [mitochondria] -> FAD [mitochondria] + propanoyl-CoA [mitochondria]. (reversible) (No6), encoded by ACADSB.
- 2.8637e-08 prot_Q709F0 [extracellular] + pmet_HMR_3212_REV [mitochondria] -> FAD [mitochondria] + propanoyl-CoA [mitochondria]. (reversible) (No7), encoded by ACAD11.
- pmet_HMR_3212 [mitochondria] + 1.4468e-05 prot_P11310 [extracellular] -> acrylyl-CoA [mitochondria] + FADH2 [mitochondria]. (No2), encoded by ACADM.
- pmet_HMR_3212 [mitochondria] + 6.825e-06 prot_P16219 [extracellular] -> acrylyl-CoA [mitochondria] + FADH2 [mitochondria]. (No3), encoded by ACADS.
- pmet_HMR_3212 [mitochondria] + 2.8637e-08 prot_Q9UKU7 [extracellular] -> acrylyl-CoA [mitochondria] + FADH2 [mitochondria]. (No4), encoded by ACAD8.
- pmet_HMR_3212 [mitochondria] + 2.8637e-08 prot_Q9H845 [extracellular] -> acrylyl-CoA [mitochondria] + FADH2 [mitochondria]. (No5), encoded by ACAD9.
- pmet_HMR_3212 [mitochondria] + 6.825e-06 prot_P45954 [extracellular] -> acrylyl-CoA [mitochondria] + FADH2 [mitochondria]. (No6), encoded by ACADSB.
- pmet_HMR_3212 [mitochondria] + 2.8637e-08 prot_Q709F0 [extracellular] -> acrylyl-CoA [mitochondria] + FADH2 [mitochondria]. (No7), encoded by ACAD11.
- H+ [cytosol] + malonyl-CoA [cytosol] + 2.0576e-06 prot_O95822 [extracellular] -> acetyl-CoA [cytosol] + CO2 [cytosol]. (No1), encoded by MLYCD.
- H+ [peroxisome] + malonyl-CoA [peroxisome] + 2.0576e-06 prot_O95822 [extracellular] -> acetyl-CoA [peroxisome] + CO2 [peroxisome]. (No1), encoded by MLYCD.
- H2O + OAA + propanoyl-CoA -> 2-methylcitrate + CoA + H+ in the cytosol. HMR_8078, no gene assigned.
- 2 H+ + malonyl-CoA + NADPH -> H2O + NADP+ + 3-oxopropionyl-CoA in the mitochondria. 3-Oxopropionyl Coenzyme A:NAD+ Oxidoreductase, no gene assigned.
- H2O + NADP+ + 3-oxopropionyl-CoA -> 2 H+ + malonyl-CoA + NADPH in the mitochondria. (reversible), no gene assigned.
- H+ [mitochondria] + malonyl-CoA [mitochondria] + 2.0576e-06 prot_O95822 [extracellular] -> acetyl-CoA [mitochondria] + CO2 [mitochondria]. (No1), encoded by MLYCD.
- H+ + NADPH + 3-oxopropionyl-CoA -> pmet_HMR_9804_REV in the mitochondria. (reversible) (arm), encoded by HSD17B14 or HSD3B7 or DHRS2 or HTATIP2 or ENSG00000112474 or RDH10 or MDH1B or RDH12 or CBR4 or CTBP1 or RDH13 or BDH2 or HSD11B1L or SDR9C7 or SDR16C5 or HSD11B2 or SDR42E2 or SDR42E1 or WWOX or AKR1C1 or ADH5 or AKR1B10 or HSD17B11 or AKR1C4 or HSD17B8 or ENSG00000225312 or AKR1B15 or ENSG00000228357 or ENSG00000228712 or ENSG00000232357 or RDH14 or ENSG00000273944 or ENSG00000274418 or ENSG00000274504 or ENSG00000275474 or ENSG00000276341 or ENSG00000276684 or ENSG00000276826 or ENSG00000278149 or ENSG00000278284 or ENSG00000284349.
- 1.5518e-06 prot_Q9BPX1 [extracellular] + pmet_HMR_9804_REV [mitochondria] -> 3-hydroxypropionyl-CoA [mitochondria] + NADP+ [mitochondria]. (reversible) (No1), encoded by HSD17B14.
- 3-hydroxypropionyl-CoA [mitochondria] + H2O [mitochondria] + 9.838e-07 prot_Q6NVY1 [extracellular] -> CoA [mitochondria] + H+ [mitochondria] + hydracrylate [mitochondria]. (No1), encoded by HIBCH.
- hydracrylate [mitochondria] + NAD+ [mitochondria] + 7.8006e-07 prot_Q15392 [extracellular] -> 3-oxopropanoate [mitochondria] + H+ [mitochondria] + NADH [mitochondria]. (No1), encoded by DHCR24.
- 3-oxopropanoate [mitochondria] + CoA [mitochondria] + NAD+ [mitochondria] + 2.2046e-05 prot_Q02252 [extracellular] -> acetyl-CoA [mitochondria] + CO2 [mitochondria] + NADH [mitochondria]. (No1), encoded by ALDH6A1.
- 3-hydroxypropionyl-CoA + NADP+ -> pmet_HMR_9804 in the mitochondria. (arm), encoded by HSD17B14 or HSD3B7 or DHRS2 or HTATIP2 or ENSG00000112474 or RDH10 or MDH1B or RDH12 or CBR4 or CTBP1 or RDH13 or BDH2 or HSD11B1L or SDR9C7 or SDR16C5 or HSD11B2 or SDR42E2 or SDR42E1 or WWOX or AKR1C1 or ADH5 or AKR1B10 or HSD17B11 or AKR1C4 or HSD17B8 or ENSG00000225312 or AKR1B15 or ENSG00000228357 or ENSG00000228712 or ENSG00000232357 or RDH14 or ENSG00000273944 or ENSG00000274418 or ENSG00000274504 or ENSG00000275474 or ENSG00000276341 or ENSG00000276684 or ENSG00000276826 or ENSG00000278149 or ENSG00000278284 or ENSG00000284349.
- pmet_HMR_9804 [mitochondria] + 1.1067e-06 prot_Q9BPX1 [extracellular] -> H+ [mitochondria] + NADPH [mitochondria] + 3-oxopropionyl-CoA [mitochondria]. (No1), encoded by HSD17B14.
- pmet_HMR_9804 [mitochondria] + 0.0015753 prot_Q9H2F3 [extracellular] -> H+ [mitochondria] + NADPH [mitochondria] + 3-oxopropionyl-CoA [mitochondria]. (No2), encoded by HSD3B7.
- pmet_HMR_9804 [mitochondria] + 1.1067e-06 prot_Q13268 [extracellular] -> H+ [mitochondria] + NADPH [mitochondria] + 3-oxopropionyl-CoA [mitochondria]. (No3), encoded by DHRS2.
- pmet_HMR_9804 [mitochondria] + 1.1067e-06 prot_Q9BUP3 [extracellular] -> H+ [mitochondria] + NADPH [mitochondria] + 3-oxopropionyl-CoA [mitochondria]. (No4), encoded by HTATIP2.
- pmet_HMR_9804 [mitochondria] + 4.7893e-05 prot_Q92506 [extracellular] -> H+ [mitochondria] + NADPH [mitochondria] + 3-oxopropionyl-CoA [mitochondria]. (No5), encoded by ENSG00000112474.
- pmet_HMR_9804 [mitochondria] + 0.15432 prot_Q8IZV5 [extracellular] -> H+ [mitochondria] + NADPH [mitochondria] + 3-oxopropionyl-CoA [mitochondria]. (No6), encoded by RDH10.
- pmet_HMR_9804 [mitochondria] + 1.1067e-06 prot_Q5I0G3 [extracellular] -> H+ [mitochondria] + NADPH [mitochondria] + 3-oxopropionyl-CoA [mitochondria]. (No7), encoded by MDH1B.
- pmet_HMR_9804 [mitochondria] + 1.1067e-06 prot_Q96NR8 [extracellular] -> H+ [mitochondria] + NADPH [mitochondria] + 3-oxopropionyl-CoA [mitochondria]. (No8), encoded by RDH12.
- pmet_HMR_9804 [mitochondria] + 1.1067e-06 prot_Q8N4T8 [extracellular] -> H+ [mitochondria] + NADPH [mitochondria] + 3-oxopropionyl-CoA [mitochondria]. (No9), encoded by CBR4.
- pmet_HMR_9804 [mitochondria] + 1.1067e-06 prot_Q13363 [extracellular] -> H+ [mitochondria] + NADPH [mitochondria] + 3-oxopropionyl-CoA [mitochondria]. (No10), encoded by CTBP1.
- pmet_HMR_9804 [mitochondria] + 1.1067e-06 prot_Q8NBN7 [extracellular] -> H+ [mitochondria] + NADPH [mitochondria] + 3-oxopropionyl-CoA [mitochondria]. (No11), encoded by RDH13.
- pmet_HMR_9804 [mitochondria] + 0.00054825 prot_Q9BUT1 [extracellular] -> H+ [mitochondria] + NADPH [mitochondria] + 3-oxopropionyl-CoA [mitochondria]. (No12), encoded by BDH2.
- pmet_HMR_9804 [mitochondria] + 1.1067e-06 prot_Q7Z5J1 [extracellular] -> H+ [mitochondria] + NADPH [mitochondria] + 3-oxopropionyl-CoA [mitochondria]. (No13), encoded by HSD11B1L.
- pmet_HMR_9804 [mitochondria] + 1.1067e-06 prot_Q8NEX9 [extracellular] -> H+ [mitochondria] + NADPH [mitochondria] + 3-oxopropionyl-CoA [mitochondria]. (No14), encoded by SDR9C7.
- pmet_HMR_9804 [mitochondria] + 0.013889 prot_Q8N3Y7 [extracellular] -> H+ [mitochondria] + NADPH [mitochondria] + 3-oxopropionyl-CoA [mitochondria]. (No15), encoded by SDR16C5.
- pmet_HMR_9804 [mitochondria] + 1.1067e-06 prot_P80365 [extracellular] -> H+ [mitochondria] + NADPH [mitochondria] + 3-oxopropionyl-CoA [mitochondria]. (No16), encoded by HSD11B2.
- pmet_HMR_9804 [mitochondria] + 1.1067e-06 prot_A6NKP2 [extracellular] -> H+ [mitochondria] + NADPH [mitochondria] + 3-oxopropionyl-CoA [mitochondria]. (No17), encoded by SDR42E2.
- pmet_HMR_9804 [mitochondria] + 1.1067e-06 prot_Q8WUS8 [extracellular] -> H+ [mitochondria] + NADPH [mitochondria] + 3-oxopropionyl-CoA [mitochondria]. (No18), encoded by SDR42E1.
- pmet_HMR_9804 [mitochondria] + 1.1067e-06 prot_Q9NZC7 [extracellular] -> H+ [mitochondria] + NADPH [mitochondria] + 3-oxopropionyl-CoA [mitochondria]. (No19), encoded by WWOX.
- pmet_HMR_9804 [mitochondria] + 0.00018275 prot_Q04828 [extracellular] -> H+ [mitochondria] + NADPH [mitochondria] + 3-oxopropionyl-CoA [mitochondria]. (No20), encoded by AKR1C1.
- 9.812e-07 prot_P11766 [extracellular] + pmet_HMR_9804 [mitochondria] -> H+ [mitochondria] + NADPH [mitochondria] + 3-oxopropionyl-CoA [mitochondria]. (No21), encoded by ADH5.
- 1.1067e-06 prot_O60218 [extracellular] + pmet_HMR_9804 [mitochondria] -> H+ [mitochondria] + NADPH [mitochondria] + 3-oxopropionyl-CoA [mitochondria]. (No22), encoded by AKR1B10.
- pmet_HMR_9804 [mitochondria] + 4.7893e-05 prot_Q8NBQ5 [extracellular] -> H+ [mitochondria] + NADPH [mitochondria] + 3-oxopropionyl-CoA [mitochondria]. (No23), encoded by HSD17B11.
- pmet_HMR_9804 [mitochondria] + 1.1067e-06 prot_P17516 [extracellular] -> H+ [mitochondria] + NADPH [mitochondria] + 3-oxopropionyl-CoA [mitochondria]. (No24), encoded by AKR1C4.
- pmet_HMR_9804 [mitochondria] + 4.7893e-05 prot_C9JRZ8 [extracellular] -> H+ [mitochondria] + NADPH [mitochondria] + 3-oxopropionyl-CoA [mitochondria]. (No25), encoded by HSD17B8.
- pmet_HMR_9804 [mitochondria] + 1.1067e-06 prot_Q9HBH5 [extracellular] -> H+ [mitochondria] + NADPH [mitochondria] + 3-oxopropionyl-CoA [mitochondria]. (No26), encoded by ENSG00000225312.
- 0.0015753 prot_Q9H2F3 [extracellular] + pmet_HMR_9804_REV [mitochondria] -> 3-hydroxypropionyl-CoA [mitochondria] + NADP+ [mitochondria]. (reversible) (No2), encoded by HSD3B7.
- 1.5518e-06 prot_Q13268 [extracellular] + pmet_HMR_9804_REV [mitochondria] -> 3-hydroxypropionyl-CoA [mitochondria] + NADP+ [mitochondria]. (reversible) (No3), encoded by DHRS2.
- 1.5518e-06 prot_Q9BUP3 [extracellular] + pmet_HMR_9804_REV [mitochondria] -> 3-hydroxypropionyl-CoA [mitochondria] + NADP+ [mitochondria]. (reversible) (No4), encoded by HTATIP2.
- 4.7893e-05 prot_Q92506 [extracellular] + pmet_HMR_9804_REV [mitochondria] -> 3-hydroxypropionyl-CoA [mitochondria] + NADP+ [mitochondria]. (reversible) (No5), encoded by ENSG00000112474.
- 0.50505 prot_Q8IZV5 [extracellular] + pmet_HMR_9804_REV [mitochondria] -> 3-hydroxypropionyl-CoA [mitochondria] + NADP+ [mitochondria]. (reversible) (No6), encoded by RDH10.
- 1.5518e-06 prot_Q5I0G3 [extracellular] + pmet_HMR_9804_REV [mitochondria] -> 3-hydroxypropionyl-CoA [mitochondria] + NADP+ [mitochondria]. (reversible) (No7), encoded by MDH1B.
- 1.5518e-06 prot_Q96NR8 [extracellular] + pmet_HMR_9804_REV [mitochondria] -> 3-hydroxypropionyl-CoA [mitochondria] + NADP+ [mitochondria]. (reversible) (No8), encoded by RDH12.
- 1.5518e-06 prot_Q8N4T8 [extracellular] + pmet_HMR_9804_REV [mitochondria] -> 3-hydroxypropionyl-CoA [mitochondria] + NADP+ [mitochondria]. (reversible) (No9), encoded by CBR4.
- 1.5518e-06 prot_Q13363 [extracellular] + pmet_HMR_9804_REV [mitochondria] -> 3-hydroxypropionyl-CoA [mitochondria] + NADP+ [mitochondria]. (reversible) (No10), encoded by CTBP1.
- 1.5518e-06 prot_Q8NBN7 [extracellular] + pmet_HMR_9804_REV [mitochondria] -> 3-hydroxypropionyl-CoA [mitochondria] + NADP+ [mitochondria]. (reversible) (No11), encoded by RDH13.
- 0.00054825 prot_Q9BUT1 [extracellular] + pmet_HMR_9804_REV [mitochondria] -> 3-hydroxypropionyl-CoA [mitochondria] + NADP+ [mitochondria]. (reversible) (No12), encoded by BDH2.
- 1.5518e-06 prot_Q7Z5J1 [extracellular] + pmet_HMR_9804_REV [mitochondria] -> 3-hydroxypropionyl-CoA [mitochondria] + NADP+ [mitochondria]. (reversible) (No13), encoded by HSD11B1L.
- 1.5518e-06 prot_Q8NEX9 [extracellular] + pmet_HMR_9804_REV [mitochondria] -> 3-hydroxypropionyl-CoA [mitochondria] + NADP+ [mitochondria]. (reversible) (No14), encoded by SDR9C7.
- 0.013889 prot_Q8N3Y7 [extracellular] + pmet_HMR_9804_REV [mitochondria] -> 3-hydroxypropionyl-CoA [mitochondria] + NADP+ [mitochondria]. (reversible) (No15), encoded by SDR16C5.
- 1.5518e-06 prot_P80365 [extracellular] + pmet_HMR_9804_REV [mitochondria] -> 3-hydroxypropionyl-CoA [mitochondria] + NADP+ [mitochondria]. (reversible) (No16), encoded by HSD11B2.
- 1.5518e-06 prot_A6NKP2 [extracellular] + pmet_HMR_9804_REV [mitochondria] -> 3-hydroxypropionyl-CoA [mitochondria] + NADP+ [mitochondria]. (reversible) (No17), encoded by SDR42E2.
- 1.5518e-06 prot_Q8WUS8 [extracellular] + pmet_HMR_9804_REV [mitochondria] -> 3-hydroxypropionyl-CoA [mitochondria] + NADP+ [mitochondria]. (reversible) (No18), encoded by SDR42E1.
- 1.5518e-06 prot_Q9NZC7 [extracellular] + pmet_HMR_9804_REV [mitochondria] -> 3-hydroxypropionyl-CoA [mitochondria] + NADP+ [mitochondria]. (reversible) (No19), encoded by WWOX.
- 0.00019425 prot_Q04828 [extracellular] + pmet_HMR_9804_REV [mitochondria] -> 3-hydroxypropionyl-CoA [mitochondria] + NADP+ [mitochondria]. (reversible) (No20), encoded by AKR1C1.
- 5.7774e-08 prot_P11766 [extracellular] + pmet_HMR_9804_REV [mitochondria] -> 3-hydroxypropionyl-CoA [mitochondria] + NADP+ [mitochondria]. (reversible) (No21), encoded by ADH5.
- 1.5518e-06 prot_O60218 [extracellular] + pmet_HMR_9804_REV [mitochondria] -> 3-hydroxypropionyl-CoA [mitochondria] + NADP+ [mitochondria]. (reversible) (No22), encoded by AKR1B10.
- 4.7893e-05 prot_Q8NBQ5 [extracellular] + pmet_HMR_9804_REV [mitochondria] -> 3-hydroxypropionyl-CoA [mitochondria] + NADP+ [mitochondria]. (reversible) (No23), encoded by HSD17B11.
- 0.0036075 prot_P17516 [extracellular] + pmet_HMR_9804_REV [mitochondria] -> 3-hydroxypropionyl-CoA [mitochondria] + NADP+ [mitochondria]. (reversible) (No24), encoded by AKR1C4.
- 4.7893e-05 prot_C9JRZ8 [extracellular] + pmet_HMR_9804_REV [mitochondria] -> 3-hydroxypropionyl-CoA [mitochondria] + NADP+ [mitochondria]. (reversible) (No25), encoded by HSD17B8.
- 1.5518e-06 prot_Q9HBH5 [extracellular] + pmet_HMR_9804_REV [mitochondria] -> 3-hydroxypropionyl-CoA [mitochondria] + NADP+ [mitochondria]. (reversible) (No26), encoded by ENSG00000225312.
- NAD+ + hydracrylate -> H+ + NADH + 3-oxopropanoate in the cytosol. 3-Hydroxypropionate Dehydrogenase (EC 1.1.1.59), no gene assigned.
- H+ + NADH + 3-oxopropanoate -> NAD+ + hydracrylate in the cytosol. 3-Hydroxypropionate Dehydrogenase (reversible) (EC 1.1.1.59), no gene assigned.
- H2O + (Z)-But-2-Ene-1,2,3-Tricarboxylate -> (2S,3R)-3-Hydroxybutane-1,2,3-Tricarboxylate in the cytosol. 2-Methylisocitrate Dehydratase (EC 4.2.1.99), no gene assigned.
- (2S,3R)-3-Hydroxybutane-1,2,3-Tricarboxylate -> H2O + (Z)-But-2-Ene-1,2,3-Tricarboxylate in the cytosol. 2-Methylisocitrate Dehydratase (reversible) (EC 4.2.1.99), no gene assigned.
- H+ + NADH + 2-Methyl-3-Oxo-Valerate -> NAD+ + 2-Methyl-3-Hydroxy-Valerate in the cytosol. Formation of 2-Methyl-3-Hydroxy-Valerate, no gene assigned.
- NAD+ + 2-Methyl-3-Hydroxy-Valerate -> H+ + NADH + 2-Methyl-3-Oxo-Valerate in the cytosol. Formation of 2-Methyl-3-Hydroxy-Valerate (reversible), no gene assigned.
- AMP + PPi + propanoyl-CoA -> pmet_HMR_0153 in the cytosol. (arm), encoded by ACSS3 or ACSS2 or ACSS1.
- 2.9551e-08 prot_Q9H6R3 [extracellular] + pmet_HMR_0153 [cytosol] -> ATP [cytosol] + CoA [cytosol] + propanoate [cytosol]. (No1), encoded by ACSS3.
- ATP + H+ + propanoate -> pmet_HMR_4459 in the cytosol. (arm), encoded by ACSS3 or ACSS2 or ACSS1.
- 2.7612e-06 prot_Q9H6R3 [extracellular] + pmet_HMR_4459 [cytosol] -> PPi [cytosol] + propinol adenylate [cytosol]. (No1), encoded by ACSS3.
- CoA + propinol adenylate -> pmet_HMR_4331_REV in the cytosol. (reversible) (arm), encoded by ACSS3 or ACSS2 or ACSS1.
- 1.917e-06 prot_Q9H6R3 [extracellular] + pmet_HMR_4331_REV [cytosol] -> AMP [cytosol] + H+ [cytosol] + propanoyl-CoA [cytosol]. (reversible) (No1), encoded by ACSS3.
- AMP + H+ + propanoyl-CoA -> pmet_HMR_4331 in the cytosol. (arm), encoded by ACSS3 or ACSS2 or ACSS1.
- 2.9551e-08 prot_Q9H6R3 [extracellular] + pmet_HMR_4331 [cytosol] -> CoA [cytosol] + propinol adenylate [cytosol]. (No1), encoded by ACSS3.
- PPi + propinol adenylate -> pmet_HMR_4459_REV in the cytosol. (reversible) (arm), encoded by ACSS3 or ACSS2 or ACSS1.
- 2.9551e-08 prot_Q9H6R3 [extracellular] + pmet_HMR_4459_REV [cytosol] -> ATP [cytosol] + H+ [cytosol] + propanoate [cytosol]. (reversible) (No1), encoded by ACSS3.
- ATP [cytosol] + CoA [cytosol] + propanoate [cytosol] + 1.917e-06 prot_Q9NR19 [extracellular] -> ADP [cytosol] + Pi [cytosol] + propanoyl-CoA [cytosol]. Acetate Coenzyme A Ligase (ADP-Forming) (No1), encoded by ACSS2.
- ATP + CoA + propanoate -> pmet_HMR_0153_REV in the cytosol. (reversible) (arm), encoded by ACSS3 or ACSS2 or ACSS1.
- 1.917e-06 prot_Q9H6R3 [extracellular] + pmet_HMR_0153_REV [cytosol] -> AMP [cytosol] + PPi [cytosol] + propanoyl-CoA [cytosol]. (reversible) (No1), encoded by ACSS3.
- 1.917e-06 prot_Q9NR19 [extracellular] + pmet_HMR_0153_REV [cytosol] -> AMP [cytosol] + PPi [cytosol] + propanoyl-CoA [cytosol]. (reversible) (No2), encoded by ACSS2.
- 1.917e-06 prot_Q9NUB1 [extracellular] + pmet_HMR_0153_REV [cytosol] -> AMP [cytosol] + PPi [cytosol] + propanoyl-CoA [cytosol]. (reversible) (No3), encoded by ACSS1.
- 2.9551e-08 prot_Q9NR19 [extracellular] + pmet_HMR_4459_REV [cytosol] -> ATP [cytosol] + H+ [cytosol] + propanoate [cytosol]. (reversible) (No2), encoded by ACSS2.
- 2.9551e-08 prot_Q9NUB1 [extracellular] + pmet_HMR_4459_REV [cytosol] -> ATP [cytosol] + H+ [cytosol] + propanoate [cytosol]. (reversible) (No3), encoded by ACSS1.
- 2.9551e-08 prot_Q9NR19 [extracellular] + pmet_HMR_4331 [cytosol] -> CoA [cytosol] + propinol adenylate [cytosol]. (No2), encoded by ACSS2.
- 2.9551e-08 prot_Q9NUB1 [extracellular] + pmet_HMR_4331 [cytosol] -> CoA [cytosol] + propinol adenylate [cytosol]. (No3), encoded by ACSS1.
- 1.917e-06 prot_Q9NR19 [extracellular] + pmet_HMR_4331_REV [cytosol] -> AMP [cytosol] + H+ [cytosol] + propanoyl-CoA [cytosol]. (reversible) (No2), encoded by ACSS2.
- 1.917e-06 prot_Q9NUB1 [extracellular] + pmet_HMR_4331_REV [cytosol] -> AMP [cytosol] + H+ [cytosol] + propanoyl-CoA [cytosol]. (reversible) (No3), encoded by ACSS1.
- 2.7612e-06 prot_Q9NR19 [extracellular] + pmet_HMR_4459 [cytosol] -> PPi [cytosol] + propinol adenylate [cytosol]. (No2), encoded by ACSS2.
- 2.7612e-06 prot_Q9NUB1 [extracellular] + pmet_HMR_4459 [cytosol] -> PPi [cytosol] + propinol adenylate [cytosol]. (No3), encoded by ACSS1.
- 2.9551e-08 prot_Q9NR19 [extracellular] + pmet_HMR_0153 [cytosol] -> ATP [cytosol] + CoA [cytosol] + propanoate [cytosol]. (No2), encoded by ACSS2.
- 2.9551e-08 prot_Q9NUB1 [extracellular] + pmet_HMR_0153 [cytosol] -> ATP [cytosol] + CoA [cytosol] + propanoate [cytosol]. (No3), encoded by ACSS1.

Genes: ACSS3, ACSS2, ACSS1, ACAD10, ACADM, ACADS, ACAD8, ACAD9, ACADSB, ACAD11, BCKDHB, DLD, DBT, BCKDHA, MLYCD, ALDH6A1, DHCR24, HIBCH, HSD17B14, HSD3B7, DHRS2, HTATIP2, ENSG00000112474, RDH10, MDH1B, RDH12, CBR4, CTBP1, RDH13, BDH2, HSD11B1L, SDR9C7, SDR16C5, HSD11B2, SDR42E2, SDR42E1, WWOX, AKR1C1, ADH5, AKR1B10, HSD17B11, AKR1C4, HSD17B8, ENSG00000225312, AKR1B15, ENSG00000228357, ENSG00000228712, ENSG00000232357, RDH14, ENSG00000273944, ENSG00000274418, ENSG00000274504, ENSG00000275474, ENSG00000276341, ENSG00000276684, ENSG00000276826, ENSG00000278149, ENSG00000278284, ENSG00000284349, ACAT1

Subsystem: Propanoate metabolism